Arginine and proline metabolism in Bacillus infantis NRRL B 14911
Subsystem of EMBL GEMs Bacillus infantis NRRL B 14911, a genome-scale metabolic model of Bacillus infantis NRRL B 14911. It holds 27 reactions and 31 genes.
The model file names no subsystems; reactions are grouped by the subsystem or pathway that their identifiers have in BiGG, VMH, KEGG or MetaCyc, so a group may be only a fragment of its pathway.

- N2-Acetyl-L-ornithine + H2O => Acetate + Ornithine in the cytosol. Acetylornithine deacetylase (EC 3.5.1.16), encoded by WP_009795183.1.
- Ornithine => Ammonium + L-Proline in the cytosol. Ornithine cyclodeaminase (EC 4.3.1.12), encoded by WP_022544540.1.
- S-Adenosyl-L-methionine + H+ => S-Adenosylmethioninamine + CO2 in the cytosol. Adenosylmethionine decarboxylase (EC 4.1.1.50), encoded by speD [WP_009791374_1] or speD [WP_009793874_1].
- S-Adenosylmethioninamine + Putrescine => 5-Methylthioadenosine + H+ + Spermidine in the cytosol. Spermidine synthase (EC 2.5.1.16), encoded by speE [WP_009791651_1].
- 5-Methylthioadenosine + H2O => 5-Methylthio-D-ribose + Adenine in the cytosol. Methylthioadenosine nucleosidase (EC 3.2.2.9), encoded by mtnN [WP_009796256_1].
- 5-Methylthio-D-ribose + ATP => ADP + H+ + 5-Methylthio-5-deoxy-D-ribose 1-phosphate in the cytosol. 5-methylthioribose kinase (EC 2.7.1.100), encoded by WP_009794256.1.
- 5-Methylthio-5-deoxy-D-ribose 1-phosphate <=> 5-Methylthio-5-deoxy-D-ribulose 1-phosphate in the cytosol. 5-methylthioribose-1-phosphate isomerase (EC 5.3.1.23), encoded by WP_009790917.1.
- 5-Methylthio-5-deoxy-D-ribulose 1-phosphate => H2O + 2,3-diketo-5-methylthio-1-phosphopentane in the cytosol. 5-Methylthio-5-deoxy-D-ribulose 1-phosphate dehydratase (EC 4.2.1.109), encoded by ACZZZ1_RS08420 [WP_009794262_1].
- L-Aspartate + ATP + L-Citrulline => AMP + N(omega)-(L-Arginino)succinate + H+ + Diphosphate in the cytosol. Argininosuccinate synthase (EC 6.3.4.5), encoded by ACZZZ1_RS19470 [WP_009791717_1].
- N(omega)-(L-Arginino)succinate <=> L-Arginine + Fumarate in the cytosol. Argininosuccinate lyase (EC 4.3.2.1), encoded by argH [WP_009791718_1].
- L-Arginine + H+ => Agmatine + CO2 in the cytosol. Arginine decarboxylase (EC 4.1.1.19), encoded by ACZZZ1_RS08820 [WP_009791103_1].
- Agmatine + H2O => Putrescine + Urea in the cytosol. Agmatinase (EC 3.5.3.11), encoded by WP_022544513.1.
- 2-Oxoglutarate + Putrescine => 4-Aminobutanal + L-Glutamate in the cytosol. Putrescine Transaminase (EC 2.6.1.82), no gene assigned.
- 4-Aminobutanal + H2O + Nicotinamide adenine dinucleotide => 4-Aminobutanoate + 2 H+ + Nicotinamide adenine dinucleotide - reduced in the cytosol. Aminobutyraldehyde dehydrogenase (EC 1.2.1.3), encoded by WP_009792320.1 or WP_009793243.1 or ACZZZ1_RS12335 [WP_009793813_1].
- Acetyl-CoA + L-Glutamate => N-Acetyl-L-glutamate + Coenzyme A + H+ in the cytosol. N-acetylglutamate synthase (EC 2.3.1.1), encoded by WP_009794067.1.
- N-Acetyl-L-glutamate + ATP => N-Acetyl-L-glutamyl 5-phosphate + ADP in the cytosol. Acetylglutamate kinase (EC 2.7.2.8), encoded by WP_009794068.1.
- N-Acetyl-L-glutamate 5-semialdehyde + Nicotinamide adenine dinucleotide phosphate + Phosphate <=> N-Acetyl-L-glutamyl 5-phosphate + H+ + Nicotinamide adenine dinucleotide phosphate - reduced in the cytosol. N-acetyl-g-glutamyl-phosphate reductase (EC 1.2.1.38), encoded by WP_009794066.1.
- N2-Acetyl-L-ornithine + 2-Oxoglutarate <=> N-Acetyl-L-glutamate 5-semialdehyde + L-Glutamate in the cytosol. Acetylornithine transaminase (EC 2.6.1.11), encoded by ACZZZ1_RS07545 [WP_009794069_1].
- N-Acetyl-L-glutamate 5-semialdehyde + H2O => Acetate + L-Glutamate 5-semialdehyde in the cytosol. N-acetylornithine deacetylase, encoded by WP_009795183.1.
- L-Glutamate 5-semialdehyde => 1-Pyrroline-5-carboxylate + H+ + H2O in the cytosol. L-glutamate 5-semialdehyde dehydratase (spontaneous), spontaneous (no gene).
- 1-Pyrroline-5-carboxylate + 2 H2O + Nicotinamide adenine dinucleotide => L-Glutamate + H+ + Nicotinamide adenine dinucleotide - reduced in the cytosol. 1-pyrroline-5-carboxylate dehydrogenase (EC 1.5.1.12), encoded by pruA [WP_009792546_1].
- L-Glutamate + 2-keto-4-methylthiobutyrate => 2-Oxoglutarate + L-Methionine in the cytosol. 2-keto-4-methylthiobutyrate transamination (EC 2.6.1.5, 2.6.1.57), encoded by opp4B [WP_022543607_1].
- 1-Pyrroline-5-carboxylate + 2 H+ + Nicotinamide adenine dinucleotide phosphate - reduced => Nicotinamide adenine dinucleotide phosphate + L-Proline in the cytosol. Pyrroline-5-carboxylate reductase (EC 1.5.1.2), encoded by WP_009794723.1 or proC [WP_009795022_1] or comER [WP_022544213_1].
- 1-Pyrroline-5-carboxylate + 2 H+ + Nicotinamide adenine dinucleotide - reduced => Nicotinamide adenine dinucleotide + L-Proline in the cytosol. Pyrroline-5-carboxylate reductase(nadh) (EC 1.5.99.8), encoded by proC [WP_009795022_1].
- 2 ATP + L-Glutamine + H2O + Bicarbonate => 2 ADP + Carbamoyl phosphate + L-Glutamate + 2 H+ + Phosphate in the cytosol. Carbamoyl-phosphate synthase (glutamine-hydrolysing) (EC 6.3.5.5), encoded by (ACZZZ1_RS07550 [WP_009794070_1] and WP_022543602.1) or (WP_009795981.1 and ACZZZ1_RS09305 [WP_009795982_1]).
- H2O + Nicotinamide adenine dinucleotide + Succinic semialdehyde => 2 H+ + Nicotinamide adenine dinucleotide - reduced + Succinate in the cytosol. Succinate-semialdehyde dehydrogenase (NAD) (EC 1.2.1.24), encoded by WP_009795456.1 or WP_035402092.1.
- H2O + Nicotinamide adenine dinucleotide phosphate + Succinic semialdehyde => 2 H+ + Nicotinamide adenine dinucleotide phosphate - reduced + Succinate in the cytosol. Succinate-semialdehyde dehydrogenase (NADP) (EC 1.2.1.79), encoded by WP_009795456.1 or ACZZZ1_RS02555 [WP_022543295_1].

Genes: WP_009792320.1, WP_009793243.1, ACZZZ1_RS12335, WP_009794068.1, WP_009794067.1, WP_009795183.1, ACZZZ1_RS07545, speD, WP_022544513.1, WP_009794066.1, ACZZZ1_RS08820, argH, ACZZZ1_RS19470, ACZZZ1_RS07550, WP_022543602.1, WP_009795981.1, ACZZZ1_RS09305, ACZZZ1_RS08420, mtnN, WP_009790917.1, WP_009794256.1, WP_022544540.1, pruA, WP_009794723.1, proC, comER, speE, WP_009795456.1, WP_035402092.1, ACZZZ1_RS02555, opp4B